A KEGG organism pathway
Organism: Yersinia pseudotuberculosis EP2/+ (Prokaryotes > Bacteria > Enterobacteria > Yersinia)
The steps and any description are KEGG's general ones. This genome's genes are matched to them by orthology.

[Reactions]
* Phenylpyruvate <=> L-Phenylalanine. L-Phenylalanine + 2-Oxoglutarate <=> Phenylpyruvate + L-Glutamate (R00694, EC 2.6.1.1, 2.6.1.57, 2.6.1.9). Catalysed by aspartate aminotransferase: aspC (BZ20_539); histidinol-phosphate aminotransferase: hisC (BZ20_405); aromatic-amino-acid transaminase: tyrB (BZ20_1735).
* D-Phenylalanine => Phenylpyruvate. D-Phenylalanine + H2O + Quinone <=> Phenylpyruvate + Ammonia + Hydroquinone (R01374, EC 1.4.5.1). Catalysed by D-amino-acid dehydrogenase: BZ20_36.
* L-Phenylalanine => 2-Phenylacetamide. L-Phenylalanine + Oxygen <=> 2-Phenylacetamide + CO2 (R00698, EC 1.11.1.21). Catalysed by catalase-peroxidase: katG (BZ20_1247).
* L-Phenylalanine => Phenethylamine. L-Phenylalanine <=> Phenethylamine + CO2 (R00699, EC 4.1.1.28). Catalysed by aromatic-L-amino-acid/L-tryptophan decarboxylase: BZ20_754.

This pathway is Phenylalanine metabolism - Yersinia pseudotuberculosis EP2/+.
KEGG pathway ypr00360
Class: Metabolism > Amino acid metabolism
